Transport, solvent extrusion in an organism or community that the file does not name
Subsystem of SRR9275515.asm1 (Gibbons-Lab/2021_microbiome_course_data), a genome-scale metabolic model of an organism or community that the file does not name. It holds 3 reactions and 2 genes.
The model file names no subsystems; reactions are grouped by the subsystem or pathway that their identifiers have in BiGG, VMH, KEGG or MetaCyc, so a group may be only a fragment of its pathway.

1. Chloramphenicol extrusion via ABC system (CMtexabc)
   ATP [cytosol] + Chloramphenicol [cytosol] + H2O [cytosol] → ADP [cytosol] + Chloramphenicol [extracellular space] + H+ [cytosol] + Phosphate [cytosol]
   Genes: k141_21_97

2. Formaldehyde extrusion  pp (FALDtpp2)
   Formaldehyde [cytosol] + H+ [periplasm] → Formaldehyde [periplasm] + H+ [cytosol]
   Genes: k141_27_187

3. Phenylethanol extrusiont via ABC system (PEALtabc)
   ATP [cytosol] + H2O [cytosol] + Phenylethyl alcohol [cytosol] → ADP [cytosol] + H+ [cytosol] + Phenylethyl alcohol [extracellular space] + Phosphate [cytosol]
   Genes: k141_21_97

Genes: k141_21_97, k141_27_187